One subsystem of consensus_com (YunliEricHsieh/IMIC), a genome-scale metabolic model of an organism or community that the file does not name: 10026 reactions and 4836 genes (part 42 of 47).
The model file names no subsystems; reactions are grouped by the subsystem or pathway that their identifiers have in BiGG, VMH, KEGG or MetaCyc, so a group may be only a fragment of its pathway.

9041. MNXR188349_e7
   Maltotriose [extracellular space] + H2O [cytosol_7] + MNXM3 [cytosol_7] => MNXM1 [cytosol_7] + MNXM9 [cytosol_7] + MNXM40333 [cytosol_7] + MNXM1104527 [cytosol_7]
   Genes: HLX49_RS03755 or (HLX49_RS04335 and HLX49_RS04340 and HLX49_RS04345 and HLX49_RS07290)

9042. MNXR101472_e7
   D-Methionine [extracellular space] + H2O [cytosol_7] + MNXM3 [cytosol_7] => MNXM1 [cytosol_7] + MNXM9 [cytosol_7] + MNXM40333 [cytosol_7] + MNXM1275 [cytosol_7]
   Genes: HLX49_RS08270 or HLX49_RS10570 or (HLX49_RS06965 and HLX49_RS08270) or (HLX49_RS06965 and HLX49_RS06970 and HLX49_RS06975) or (HLX49_RS14370 and HLX49_RS14375 and HLX49_RS14365)

9043. MNXR159607_e7
   H+ [extracellular space] + MNXM1275 [cytosol_7] => D-Methionine [extracellular space] + MNXM1 [cytosol_7]
   Genes: HLX49_RS03360

9044. MNXR101472_e4
   D-Methionine [extracellular space] + H2O [cytosol_4] + MNXM3 [cytosol_4] => MNXM1 [cytosol_4] + MNXM9 [cytosol_4] + MNXM40333 [cytosol_4] + MNXM1275 [cytosol_4]
   Genes: HLX46_RS00155 or HLX46_RS08005 or (HLX46_RS00155 and HLX46_RS05090) or (HLX46_RS00145 and HLX46_RS08005 and HLX46_RS08010)

9045. MNXR101472_e6
   D-Methionine [extracellular space] + MNXM3 [cytosol_6] + H2O [cytosol_6] => MNXM1 [cytosol_6] + MNXM40333 [cytosol_6] + MNXM9 [cytosol_6] + MNXM1275 [cytosol_6]
   Genes: HLX48_RS00190 or HLX48_RS02205 or HLX48_RS04710 or HLX48_RS11085

9046. MNXR101472_e2
   D-Methionine [extracellular space] + H2O [cytosol_2] + MNXM3 [cytosol_2] => MNXM1 [cytosol_2] + MNXM40333 [cytosol_2] + MNXM9 [cytosol_2] + MNXM1275 [cytosol_2]
   Genes: HLX44_RS01925 or HLX44_RS08800 or (HLX44_RS09030 and HLX44_RS09025) or (HLX44_RS08800 and HLX44_RS09525) or (HLX44_RS06450 and HLX44_RS06445 and HLX44_RS06440) or (HLX44_RS11695 and HLX44_RS11700 and HLX44_RS11690)

9047. MNXR159607_e2
   H+ [extracellular space] + MNXM1275 [cytosol_2] => D-Methionine [extracellular space] + MNXM1 [cytosol_2]
   Genes: HLX44_RS05375

9048. MNXR101472_e5
   D-Methionine [extracellular space] + H2O [cytosol_5] + MNXM3 [cytosol_5] => MNXM1 [cytosol_5] + MNXM9 [cytosol_5] + MNXM40333 [cytosol_5] + MNXM1275 [cytosol_5]
   Genes: HLX47_RS00070 or (HLX47_RS00065 and HLX47_RS00070)

9049. MNXR159607_e5
   H+ [extracellular space] + MNXM1275 [cytosol_5] => D-Methionine [extracellular space] + MNXM1 [cytosol_5]
   Genes: HLX47_RS01320

9050. MNXR101472_e1
   D-Methionine [extracellular space] + H2O [cytosol_1] + MNXM3 [cytosol_1] => MNXM1 [cytosol_1] + MNXM40333 [cytosol_1] + MNXM9 [cytosol_1] + MNXM1275 [cytosol_1]
   Genes: HLX43_07150

9051. MNXR101472_e12
   D-Methionine [extracellular space] + H2O [cytosol_12] + MNXM3 [cytosol_12] => MNXM1 [cytosol_12] + MNXM40333 [cytosol_12] + MNXM9 [cytosol_12] + MNXM1275 [cytosol_12]
   Genes: HLV32_RS10945

9052. MNXR159607_e12
   H+ [extracellular space] + MNXM1275 [cytosol_12] => D-Methionine [extracellular space] + MNXM1 [cytosol_12]
   Genes: HLV32_RS06355

9053. MNXR101472_e10
   D-Methionine [extracellular space] + H2O [cytosol_10] + MNXM3 [cytosol_10] => MNXM1 [cytosol_10] + MNXM40333 [cytosol_10] + MNXM9 [cytosol_10] + MNXM1275 [cytosol_10]
   Genes: HLX51_09355 or (HLX51_09345 and HLX51_09350) or (HLX51_14535 and HLX51_14720) or (HLX51_14710 and HLX51_14725)

9054. MNXR101472_e13
   D-Methionine [extracellular space] + MNXM3 [cytosol_13] + H2O [cytosol_13] => MNXM1 [cytosol_13] + MNXM40333 [cytosol_13] + MNXM9 [cytosol_13] + MNXM1275 [cytosol_13]
   Genes: HLV40_RS13535

9055. MNXR101472_e8
   D-Methionine [extracellular space] + H2O [cytosol_8] + MNXM3 [cytosol_8] => MNXM1 [cytosol_8] + MNXM9 [cytosol_8] + MNXM40333 [cytosol_8] + MNXM1275 [cytosol_8]
   Genes: HLX50_19685 or (HLX50_10385 and HLX50_10380) or (HLX50_17065 and HLX50_19685) or (HLX50_10385 and HLX50_10380 and HLX50_19685)

9056. MNXR101472_e9
   D-Methionine [extracellular space] + H2O [cytosol_9] + MNXM3 [cytosol_9] => MNXM1 [cytosol_9] + MNXM9 [cytosol_9] + MNXM40333 [cytosol_9] + MNXM1275 [cytosol_9]
   Genes: HLX52_02575 or HLX52_02815

9057. MNXR159607_e9
   H+ [extracellular space] + MNXM1275 [cytosol_9] => D-Methionine [extracellular space] + MNXM1 [cytosol_9]
   Genes: HLX52_12510

9058. MNXR101472_e11
   D-Methionine [extracellular space] + H2O [cytosol_11] + MNXM3 [cytosol_11] => MNXM1 [cytosol_11] + MNXM40333 [cytosol_11] + MNXM9 [cytosol_11] + MNXM1275 [cytosol_11]
   Genes: HRD57_01380 or (HRD57_01385 and HRD57_01390) or (HRD57_01385 and HRD57_01380) or (HRD57_07970 and HRD57_07655) or (HRD57_01385 and HRD57_01390 and HRD57_01380)

9059. MNXR189551_e7
   MNXM1106045 [extracellular space] + H2O [cytosol_7] + MNXM3 [cytosol_7] => MNXM1 [cytosol_7] + MNXM9 [cytosol_7] + MNXM40333 [cytosol_7] + MNXM1106045 [cytosol_7]
   Genes: HLX49_RS06965 or HLX49_RS14375

9060. MNXR138592_e7
   MNXM2245 [extracellular space] + H2O [cytosol_7] + MNXM3 [cytosol_7] => MNXM1 [cytosol_7] + MNXM9 [cytosol_7] + MNXM40333 [cytosol_7] + MNXM2245 [cytosol_7]
   Genes: HLX49_RS06965 or HLX49_RS14375

9061. MNXR101487_e7
   L methionine R oxide C5H11NO3S [extracellular space] + H2O [cytosol_7] + MNXM3 [cytosol_7] => MNXM1 [cytosol_7] + MNXM9 [cytosol_7] + MNXM40333 [cytosol_7] + MNXM8825 [cytosol_7]
   Genes: HLX49_RS08270 or (HLX49_RS06965 and HLX49_RS06970 and HLX49_RS06975)

9062. MNXR189550_e7
   L Methionine S oxide [extracellular space] + H2O [cytosol_7] + MNXM3 [cytosol_7] => MNXM1 [cytosol_7] + MNXM9 [cytosol_7] + MNXM40333 [cytosol_7] + MNXM1106044 [cytosol_7]
   Genes: HLX49_RS08270 or (HLX49_RS06965 and HLX49_RS06970 and HLX49_RS06975)

9063. MNXR101741_e7
   methanesulfonate [extracellular space] + H2O [cytosol_7] + MNXM3 [cytosol_7] => MNXM1 [cytosol_7] + MNXM9 [cytosol_7] + MNXM40333 [cytosol_7] + MNXM1485 [cytosol_7]
   Genes: HLX49_RS06775

9064. MNXR159762_e7
   Sodium [extracellular space] + H2O [cytosol_7] + MNXM3 [cytosol_7] => MNXM1 [cytosol_7] + MNXM9 [cytosol_7] + MNXM40333 [cytosol_7] + MNXM27 [cytosol_7]
   Genes: HLX49_RS07890

9065. MNXR102304_e7
   H2O [cytosol_7] + MNXM3 [cytosol_7] + MNXM90509 [cytosol_7] => 1,2-didodecanoyl-sn-glycerol 3-phosphate [extracellular space] + MNXM1 [cytosol_7] + MNXM9 [cytosol_7] + MNXM40333 [cytosol_7]
   Genes: HLX49_RS05550 or HLX49_RS05775

9066. MNXR102308_e7
   H2O [cytosol_7] + MNXM3 [cytosol_7] + MNXM90510 [cytosol_7] => 1,2-dihexadec-9-enoyl-sn-glycerol 3-phosphate [extracellular space] + MNXM1 [cytosol_7] + MNXM9 [cytosol_7] + MNXM40333 [cytosol_7]
   Genes: HLX49_RS05550 or HLX49_RS05775

9067. MNXR102441_e7
   H2O [cytosol_7] + MNXM3 [cytosol_7] + MNXM733471 [cytosol_7] => Phosphatidylethanolamine (didodecanoyl, n-C12:0) [extracellular space] + MNXM1 [cytosol_7] + MNXM9 [cytosol_7] + MNXM40333 [cytosol_7]
   Genes: HLX49_RS05550 or HLX49_RS05775

9068. MNXR102443_e7
   H2O [cytosol_7] + MNXM3 [cytosol_7] + MNXM3693 [cytosol_7] => Phosphatidylethanolamine (ditetradec-7-enoyl, n-C14:1) [extracellular space] + MNXM1 [cytosol_7] + MNXM9 [cytosol_7] + MNXM40333 [cytosol_7]
   Genes: HLX49_RS05550 or HLX49_RS05775

9069. MNXR102445_e7
   H2O [cytosol_7] + MNXM3 [cytosol_7] + MNXM739592 [cytosol_7] => Phosphatidylethanolamine (dihexadec-9enoyl, n-C16:1) [extracellular space] + MNXM1 [cytosol_7] + MNXM9 [cytosol_7] + MNXM40333 [cytosol_7]
   Genes: HLX49_RS05550 or HLX49_RS05775

9070. MNXR102516_e7
   H2O [cytosol_7] + MNXM3 [cytosol_7] + MNXM1771 [cytosol_7] => Phosphatidylglycerol (didodecanoyl, n-C12:0) [extracellular space] + MNXM1 [cytosol_7] + MNXM9 [cytosol_7] + MNXM40333 [cytosol_7]
   Genes: HLX49_RS05550 or HLX49_RS05775

9071. MNXR102517_e7
   H2O [cytosol_7] + MNXM3 [cytosol_7] + MNXM737417 [cytosol_7] => Phosphatidylglycerol (ditetradecanoyl, n-C14:0) [extracellular space] + MNXM1 [cytosol_7] + MNXM9 [cytosol_7] + MNXM40333 [cytosol_7]
   Genes: HLX49_RS05550 or HLX49_RS05775

9072. MNXR145954_e7
   H2O [cytosol_7] + MNXM3 [cytosol_7] + MNXM734041 [cytosol_7] => Phosphatidylglycerol (dihexadecanoyl, n-C16:0) [extracellular space] + MNXM1 [cytosol_7] + MNXM9 [cytosol_7] + MNXM40333 [cytosol_7]
   Genes: HLX49_RS05550 or HLX49_RS05775

9073. MNXR145958_e7
   H2O [cytosol_7] + MNXM3 [cytosol_7] + MNXM737492 [cytosol_7] => Phosphatidylglycerol (dioctadecanoyl, n-C18:0) [extracellular space] + MNXM1 [cytosol_7] + MNXM9 [cytosol_7] + MNXM40333 [cytosol_7]
   Genes: HLX49_RS05550 or HLX49_RS05775

9074. MNXR102524_e7
   H2O [cytosol_7] + MNXM3 [cytosol_7] + MNXM731815 [cytosol_7] => Phosphatidylglycerol (dioctadec-11-enoyl, n-C18:1) [extracellular space] + MNXM1 [cytosol_7] + MNXM9 [cytosol_7] + MNXM40333 [cytosol_7]
   Genes: HLX49_RS05550 or HLX49_RS05775

9075. MNXR102870_e7
   Phosphate [extracellular space] + H2O [cytosol_7] + MNXM3 [cytosol_7] => MNXM1 [cytosol_7] + 2 MNXM9 [cytosol_7] + MNXM40333 [cytosol_7]
   Genes: HLX49_RS08270 or (HLX49_RS12940 and HLX49_RS12930 and HLX49_RS12925 and HLX49_RS12935)

9076. MNXR115563_e7
   H2O [cytosol_7] + MNXM3 [cytosol_7] + MNXM1094019 [extracellular space] => MNXM1 [cytosol_7] + MNXM9 [cytosol_7] + MNXM40333 [cytosol_7] + MNXM1094019 [cytosol_7]
   Genes: HLX49_RS08890 or HLX49_RS08900

9077. MNXR146130_e7
   L-Prolinylglycine [extracellular space] + H2O [cytosol_7] + MNXM3 [cytosol_7] => MNXM1 [cytosol_7] + MNXM9 [cytosol_7] + MNXM40333 [cytosol_7] + MNXM739962 [cytosol_7]
   Genes: (HLX49_RS00320 and HLX49_RS01070 and HLX49_RS14705) or (HLX49_RS11005 and HLX49_RS14695 and HLX49_RS14710) or (HLX49_RS00320 and HLX49_RS01080 and HLX49_RS01070 and HLX49_RS14705) or (HLX49_RS02295 and HLX49_RS02300 and HLX49_RS14705 and HLX49_RS14695) or (HLX49_RS02295 and HLX49_RS14705 and HLX49_RS14695 and HLX49_RS14710)

9078. MNXR162342_e7
   MNXM1094047 [extracellular space] + H2O [cytosol_7] + MNXM3 [cytosol_7] => MNXM1 [cytosol_7] + MNXM9 [cytosol_7] + MNXM40333 [cytosol_7] + MNXM1094047 [cytosol_7]
   Genes: HLX49_RS00315 and HLX49_RS16075

9079. MNXR162653_e7
   MNXM1094117 [extracellular space] + H2O [cytosol_7] + MNXM3 [cytosol_7] => MNXM1 [cytosol_7] + MNXM9 [cytosol_7] + MNXM40333 [cytosol_7] + MNXM1094117 [cytosol_7]
   Genes: HLX49_RS02825 or (HLX49_RS00315 and HLX49_RS16075)

9080. MNXR162683_e7
   H2O [cytosol_7] + MNXM3 [cytosol_7] + MNXM1105063 [cytosol_7] => Staphyloferrin A [extracellular space] + MNXM1 [cytosol_7] + MNXM9 [cytosol_7] + MNXM40333 [cytosol_7]
   Genes: HLX49_RS03290

9081. MNXR162684_e7
   Iron bound extracellular staphyloferrin B [extracellular space] + H2O [cytosol_7] + MNXM3 [cytosol_7] => MNXM1 [cytosol_7] + MNXM9 [cytosol_7] + MNXM40333 [cytosol_7] + MNXM726711 [cytosol_7] + MNXM1094149 [cytosol_7]
   Genes: HLX49_RS03290

9082. MNXR157121_e7
   MNXM1094149 [cytosol_7] => Staphyloferrin B [extracellular space]
   Genes: HLX49_RS00365

9083. MNXR162685_e7
   Iron bound extracellular staphyloferrin A [extracellular space] + H2O [cytosol_7] + MNXM3 [cytosol_7] => MNXM1 [cytosol_7] + MNXM9 [cytosol_7] + MNXM40333 [cytosol_7] + MNXM726711 [cytosol_7] + MNXM1105063 [cytosol_7]
   Genes: HLX49_RS03290

9084. MNXR157120_e7
   MNXM1105063 [cytosol_7] => Staphyloferrin A [extracellular space]
   Genes: HLX49_RS10055

9085. MNXR144955_c7
   gamma-butyrobetaine-e0 [extracellular space] + H2O [cytosol_7] + MNXM3 [cytosol_7] => MNXM1 [cytosol_7] + MNXM9 [cytosol_7] + MNXM40333 [cytosol_7] + MNXM738927 [cytosol_7]
   Genes: HLX49_RS07190

9086. MNXR146188_c7
   H2O [cytosol_7] + MNXM3 [cytosol_7] + MNXM733828 [cytosol_7] => Puromycin-e0 [extracellular space] + MNXM1 [cytosol_7] + MNXM9 [cytosol_7] + MNXM40333 [cytosol_7]
   Genes: HLX49_RS00080 or HLX49_RS05550 or HLX49_RS05775 or HLX49_RS12145 and HLX49_RS00075 or HLX49_RS06955 or HLX49_RS07180 or HLX49_RS07175 or HLX49_RS10205 or HLX49_RS10200 or HLX49_RS12140 and HLX49_RS10610

9087. MNXR100623_c7
   H2O [cytosol_7] + MNXM3 [cytosol_7] + MNXM1562 [cytosol_7] => Mercury charged 2 [extracellular space] + MNXM1 [cytosol_7] + MNXM9 [cytosol_7] + MNXM40333 [cytosol_7]
   Genes: HLX49_RS05935 or HLX49_RS16955

9088. MNXR188353_c7
   Maltotetraose-e0 [extracellular space] + H2O [cytosol_7] + MNXM3 [cytosol_7] => MNXM1 [cytosol_7] + MNXM9 [cytosol_7] + MNXM40333 [cytosol_7] + MNXM1104617 [cytosol_7]
   Genes: HLX49_RS07290

9089. MNXR136339_c7
   H2O [cytosol_7] + MNXM3 [cytosol_7] + MNXM19009 [cytosol_7] => Pb-e0 [extracellular space] + MNXM1 [cytosol_7] + MNXM9 [cytosol_7] + MNXM40333 [cytosol_7]
   Genes: HLX49_RS01740 or HLX49_RS05935 or HLX49_RS16955

9090. MNXR136506_c7
   Maltodextrin-e0 [extracellular space] + H2O [cytosol_7] + MNXM3 [cytosol_7] => MNXM1 [cytosol_7] + MNXM9 [cytosol_7] + MNXM40333 [cytosol_7] + MNXM727746 [cytosol_7]
   Genes: HLX49_RS07290

9091. rxn90005_c7
   beta-Lactose-e0 [extracellular space] + H2O [cytosol_7] + MNXM3 [cytosol_7] => MNXM1 [cytosol_7] + MNXM9 [cytosol_7] + MNXM40333 [cytosol_7] + MNXM734837 [cytosol_7]
   Genes: HLX49_RS04340

9092. rxn90009_c7
   Lacto-N-biose-e0 [extracellular space] + H2O [cytosol_7] + MNXM3 [cytosol_7] => MNXM1 [cytosol_7] + MNXM9 [cytosol_7] + MNXM40333 [cytosol_7] + MNXM1106995 [cytosol_7]
   Genes: HLX49_RS04340

9093. MNXR97475_c7
   L-alanylglycine [extracellular space] + H2O [cytosol_7] + MNXM3 [cytosol_7] => MNXM1 [cytosol_7] + MNXM9 [cytosol_7] + MNXM40333 [cytosol_7] + MNXM15783 [cytosol_7]
   Genes: HLX49_RS01060

9094. MNXR97478_c7
   ala-L-Thr-L [extracellular space] + H2O [cytosol_7] + MNXM3 [cytosol_7] => MNXM1 [cytosol_7] + MNXM9 [cytosol_7] + MNXM40333 [cytosol_7] + MNXM8264 [cytosol_7]
   Genes: HLX49_RS01060

9095. MNXR97469_c7
   Gly-Met [extracellular space] + H2O [cytosol_7] + MNXM3 [cytosol_7] => MNXM1 [cytosol_7] + MNXM9 [cytosol_7] + MNXM40333 [cytosol_7] + MNXM55287 [cytosol_7]
   Genes: HLX49_RS01060

9096. MNXR144822_c7
   Gly-Phe [extracellular space] + H2O [cytosol_7] + MNXM3 [cytosol_7] => MNXM1 [cytosol_7] + MNXM9 [cytosol_7] + MNXM40333 [cytosol_7] + MNXM739791 [cytosol_7]
   Genes: HLX49_RS01060

9097. MNXR134809_c7
   MNXM16413 [extracellular space] + H2O [cytosol_7] + MNXM3 [cytosol_7] => MNXM1 [cytosol_7] + MNXM9 [cytosol_7] + MNXM40333 [cytosol_7] + MNXM16413 [cytosol_7]
   Genes: HLX49_RS12545 and HLX49_RS08230 and HLX49_RS08225

9098. MNXR137158_c7
   Gly-Cys [extracellular space] + H2O [cytosol_7] + MNXM3 [cytosol_7] => MNXM1 [cytosol_7] + MNXM9 [cytosol_7] + MNXM40333 [cytosol_7] + MNXM737701 [cytosol_7]
   Genes: HLX49_RS00315 and HLX49_RS14710 and HLX49_RS11000 and HLX49_RS02300 and HLX49_RS16060 or HLX49_RS01060 or HLX49_RS14715 and HLX49_RS00320 and HLX49_RS16075 and HLX49_RS02295 and HLX49_RS11005

9099. MNXR97480_c7
   Gly-Gln [extracellular space] + H2O [cytosol_7] + MNXM3 [cytosol_7] => MNXM1 [cytosol_7] + MNXM9 [cytosol_7] + MNXM40333 [cytosol_7] + MNXM55276 [cytosol_7]
   Genes: HLX49_RS01060

9100. MNXR188086_c7
   H2O [cytosol_7] + MNXM3 [cytosol_7] + MNXM1101175 [extracellular space] => MNXM1 [cytosol_7] + MNXM9 [cytosol_7] + MNXM40333 [cytosol_7] + MNXM1101175 [cytosol_7]
   Genes: HLX49_RS15525 or HLX49_RS15530 or HLX49_RS15520 or HLX49_RS15535

9101. MNXR137161_c7
   Gly-Tyr [extracellular space] + H2O [cytosol_7] + MNXM3 [cytosol_7] => MNXM1 [cytosol_7] + MNXM9 [cytosol_7] + MNXM40333 [cytosol_7] + MNXM740896 [cytosol_7]
   Genes: HLX49_RS01060

9102. MNXR153367_c7
   Ala-Leu [extracellular space] + H2O [cytosol_7] + MNXM3 [cytosol_7] => MNXM1 [cytosol_7] + MNXM9 [cytosol_7] + MNXM40333 [cytosol_7] + MNXM729872 [cytosol_7]
   Genes: HLX49_RS01060

9103. MNXR152139_c7
   gly-asp-L [extracellular space] + H2O [cytosol_7] + MNXM3 [cytosol_7] => MNXM1 [cytosol_7] + MNXM9 [cytosol_7] + MNXM40333 [cytosol_7] + MNXM731366 [cytosol_7]
   Genes: HLX49_RS01060

9104. MNXR137159_c7
   Gly-Leu [extracellular space] + H2O [cytosol_7] + MNXM3 [cytosol_7] => MNXM1 [cytosol_7] + MNXM9 [cytosol_7] + MNXM40333 [cytosol_7] + MNXM126241 [cytosol_7]
   Genes: HLX49_RS01060

9105. MNXR97473_c7
   Ala-Gln [extracellular space] + H2O [cytosol_7] + MNXM3 [cytosol_7] => MNXM1 [cytosol_7] + MNXM9 [cytosol_7] + MNXM40333 [cytosol_7] + MNXM40495 [cytosol_7]
   Genes: HLX49_RS01060

9106. MNXR127034_c7
   Ala-His [extracellular space] + H2O [cytosol_7] + MNXM3 [cytosol_7] => MNXM1 [cytosol_7] + MNXM9 [cytosol_7] + MNXM40333 [cytosol_7] + MNXM40496 [cytosol_7]
   Genes: HLX49_RS01060

9107. MNXR94916_e4
   H+ [extracellular space] + 3-Methylbutanoic acid [extracellular space] => MNXM1 [cytosol_4] + MNXM1137663 [cytosol_4]
   Genes: HLX46_RS04705

9108. MNXR94917_e4
   3-Methylbutanoic acid [extracellular space] + Sodium [extracellular space] => MNXM1137663 [cytosol_4] + MNXM27 [cytosol_4]
   Genes: HLX46_RS04705

9109. MNXR95067_e4
   MNXM963 [extracellular space] => MNXM963 [cytosol_4]

9110. MNXR95067_e4_r
   MNXM963 [cytosol_4] => MNXM963 [extracellular space]

9111. MNXR95066_e4
   H+ [extracellular space] + MNXM963 [extracellular space] => MNXM1 [cytosol_4] + MNXM963 [cytosol_4]
   Genes: HLX46_RS01485

9112. MNXR95067_e2
   MNXM963 [extracellular space] => MNXM963 [cytosol_2]

9113. MNXR95067_e2_r
   MNXM963 [cytosol_2] => MNXM963 [extracellular space]

9114. MNXR95067_e10
   MNXM963 [extracellular space] => MNXM963 [cytosol_10]

9115. MNXR95067_e10_r
   MNXM963 [cytosol_10] => MNXM963 [extracellular space]

9116. MNXR95066_e13
   H+ [extracellular space] + MNXM963 [extracellular space] => MNXM1 [cytosol_13] + MNXM963 [cytosol_13]
   Genes: HLV40_RS09010

9117. MNXR95428_e4
   MNXM7016 [cytosol_4] => MNXM7016 [extracellular space]

9118. MNXR95428_e4_r
   MNXM7016 [extracellular space] => MNXM7016 [cytosol_4]

9119. MNXR95428_e10_r
   MNXM7016 [extracellular space] => MNXM7016 [cytosol_10]

9120. MNXR95428_e10
   MNXM7016 [cytosol_10] => MNXM7016 [extracellular space]

9121. MNXR96313_e4
   MNXM61843 [cytosol_4] => MNXM61843 [extracellular space]

9122. MNXR96313_e4_r
   MNXM61843 [extracellular space] => MNXM61843 [cytosol_4]

9123. MNXR96313_e10_r
   MNXM61843 [extracellular space] => MNXM61843 [cytosol_10]

9124. MNXR96313_e10
   MNXM61843 [cytosol_10] => MNXM61843 [extracellular space]

9125. MNXR156756_e4
   MNXM496 [cytosol_4] => MNXM496 [extracellular space]

9126. MNXR156756_e4_r
   MNXM496 [extracellular space] => MNXM496 [cytosol_4]

9127. MNXR156756_e5_r
   MNXM496 [extracellular space] => MNXM496 [cytosol_5]
   Genes: HLX47_RS03505 or HLX47_RS11440

9128. MNXR156756_e5
   MNXM496 [cytosol_5] => MNXM496 [extracellular space]
   Genes: HLX47_RS02590 and HLX47_RS02580

9129. MNXR156756_e9_r
   MNXM496 [extracellular space] => MNXM496 [cytosol_9]

9130. MNXR156756_e9
   MNXM496 [cytosol_9] => MNXM496 [extracellular space]

9131. MNXR157862_e4
   MNXM1093058 [extracellular space] + H2O [cytosol_4] + MNXM3 [cytosol_4] => MNXM9 [cytosol_4] + MNXM40333 [cytosol_4] + MNXM1093058 [cytosol_4]
   Genes: HLX46_RS03405

9132. MNXR157864_e4
   L glycinylglutamine [extracellular space] + H2O [cytosol_4] + MNXM3 [cytosol_4] => MNXM1 [cytosol_4] + MNXM9 [cytosol_4] + MNXM40333 [cytosol_4] + MNXM1093067 [cytosol_4]
   Genes: (HLX46_RS01605 and HLX46_RS07680) or (HLX46_RS01605 and HLX46_RS01615 and HLX46_RS07680)

9133. MNXR157865_e4
   MNXM1093059 [extracellular space] + H2O [cytosol_4] + MNXM3 [cytosol_4] => MNXM1 [cytosol_4] + MNXM9 [cytosol_4] + MNXM40333 [cytosol_4] + MNXM1093059 [cytosol_4]
   Genes: HLX46_RS03405

9134. MNXR157866_e4
   L glycinylglutamate [extracellular space] + H2O [cytosol_4] + MNXM3 [cytosol_4] => MNXM1 [cytosol_4] + MNXM9 [cytosol_4] + MNXM40333 [cytosol_4] + MNXM1093068 [cytosol_4]
   Genes: (HLX46_RS01605 and HLX46_RS07680) or (HLX46_RS01605 and HLX46_RS01615 and HLX46_RS07680)

9135. MNXR157867_e4
   MNXM1093069 [extracellular space] + H2O [cytosol_4] + MNXM3 [cytosol_4] => MNXM1 [cytosol_4] + MNXM9 [cytosol_4] + MNXM40333 [cytosol_4] + MNXM1093069 [cytosol_4]
   Genes: HLX46_RS03405

9136. MNXR174970_e4
   Glycylglycine [extracellular space] + H2O [cytosol_4] + MNXM3 [cytosol_4] => MNXM1 [cytosol_4] + MNXM9 [cytosol_4] + MNXM40333 [cytosol_4] + MNXM727715 [cytosol_4]
   Genes: (HLX46_RS01605 and HLX46_RS07680) or (HLX46_RS01605 and HLX46_RS01615 and HLX46_RS07680)

9137. MNXR157873_e4
   MNXM1093060 [extracellular space] + H2O [cytosol_4] + MNXM3 [cytosol_4] => MNXM9 [cytosol_4] + MNXM40333 [cytosol_4] + MNXM1093060 [cytosol_4]
   Genes: HLX46_RS03405

9138. MNXR157878_e4
   L Glycinylmethionine [extracellular space] + H2O [cytosol_4] + MNXM3 [cytosol_4] => MNXM1 [cytosol_4] + MNXM9 [cytosol_4] + MNXM40333 [cytosol_4] + MNXM1093070 [cytosol_4]
   Genes: (HLX46_RS01605 and HLX46_RS07680) or (HLX46_RS01605 and HLX46_RS01615 and HLX46_RS07680)

9139. MNXR157879_e4
   MNXM1093061 [extracellular space] + H2O [cytosol_4] + MNXM3 [cytosol_4] => MNXM1 [cytosol_4] + MNXM9 [cytosol_4] + MNXM40333 [cytosol_4] + MNXM1093061 [cytosol_4]
   Genes: HLX46_RS03405

9140. MNXR157882_e4
   Glycylphenylalanine [extracellular space] + H2O [cytosol_4] + MNXM3 [cytosol_4] => MNXM1 [cytosol_4] + MNXM9 [cytosol_4] + MNXM40333 [cytosol_4] + MNXM739788 [cytosol_4]
   Genes: (HLX46_RS01605 and HLX46_RS07680) or (HLX46_RS01605 and HLX46_RS01615 and HLX46_RS07680)

9141. MNXR157883_e4
   MNXM1093062 [extracellular space] + H2O [cytosol_4] + MNXM3 [cytosol_4] => MNXM9 [cytosol_4] + MNXM40333 [cytosol_4] + MNXM1093062 [cytosol_4]
   Genes: HLX46_RS03405

9142. MNXR157885_e4
   L glycinylserine [extracellular space] + H2O [cytosol_4] + MNXM3 [cytosol_4] => MNXM1 [cytosol_4] + MNXM9 [cytosol_4] + MNXM40333 [cytosol_4] + MNXM1093071 [cytosol_4]
   Genes: (HLX46_RS01605 and HLX46_RS07680) or (HLX46_RS01605 and HLX46_RS01615 and HLX46_RS07680)

9143. MNXR157889_e4
   MNXM1093063 [extracellular space] + H2O [cytosol_4] + MNXM3 [cytosol_4] => MNXM9 [cytosol_4] + MNXM40333 [cytosol_4] + MNXM1093063 [cytosol_4]
   Genes: HLX46_RS03405

9144. MNXR100620_e4
   hexanesulfonate [extracellular space] + H2O [cytosol_4] + MNXM3 [cytosol_4] => MNXM1 [cytosol_4] + MNXM9 [cytosol_4] + MNXM40333 [cytosol_4] + MNXM11814 [cytosol_4]
   Genes: HLX46_RS08955

9145. MNXR158201_e4
   L histidinylglycine [extracellular space] + H2O [cytosol_4] + MNXM3 [cytosol_4] => MNXM1 [cytosol_4] + MNXM9 [cytosol_4] + MNXM40333 [cytosol_4] + MNXM1093180 [cytosol_4]
   Genes: (HLX46_RS01605 and HLX46_RS07680) or (HLX46_RS01605 and HLX46_RS01615 and HLX46_RS07680)

9146. MNXR158204_e4
   L histidinylhistidine [extracellular space] + H2O [cytosol_4] + MNXM3 [cytosol_4] => MNXM1 [cytosol_4] + MNXM9 [cytosol_4] + MNXM40333 [cytosol_4] + MNXM1093181 [cytosol_4]
   Genes: (HLX46_RS01605 and HLX46_RS07680) or (HLX46_RS01605 and HLX46_RS01615 and HLX46_RS07680)

9147. MNXR159169_e4
   Leucylleucine [extracellular space] + H2O [cytosol_4] + MNXM3 [cytosol_4] => MNXM1 [cytosol_4] + MNXM9 [cytosol_4] + MNXM40333 [cytosol_4] + MNXM729832 [cytosol_4]
   Genes: (HLX46_RS01605 and HLX46_RS07680) or (HLX46_RS01605 and HLX46_RS01615 and HLX46_RS07680)

9148. MNXR159494_e4
   MNXM1093318 [extracellular space] + H2O [cytosol_4] + MNXM3 [cytosol_4] => MNXM1 [cytosol_4] + MNXM9 [cytosol_4] + MNXM40333 [cytosol_4] + MNXM1093318 [cytosol_4]
   Genes: HLX46_RS03405

9149. MNXR145505_e4
   Maltoheptaose [extracellular space] + H2O [cytosol_4] + MNXM3 [cytosol_4] => MNXM1 [cytosol_4] + MNXM9 [cytosol_4] + MNXM40333 [cytosol_4] + MNXM1104130 [cytosol_4]
   Genes: HLX46_RS01845 and HLX46_RS01850 and HLX46_RS09425

9150. MNXR188341_e4
   Maltohexaose [extracellular space] + H2O [cytosol_4] + MNXM3 [cytosol_4] => MNXM1 [cytosol_4] + MNXM9 [cytosol_4] + MNXM40333 [cytosol_4] + MNXM1093344 [cytosol_4]
   Genes: HLX46_RS07035

9151. MNXR188349_e4
   Maltotriose [extracellular space] + H2O [cytosol_4] + MNXM3 [cytosol_4] => MNXM1 [cytosol_4] + MNXM9 [cytosol_4] + MNXM40333 [cytosol_4] + MNXM1104527 [cytosol_4]
   Genes: HLX46_RS07035

9152. MNXR189551_e4
   MNXM1106045 [extracellular space] + H2O [cytosol_4] + MNXM3 [cytosol_4] => MNXM1 [cytosol_4] + MNXM9 [cytosol_4] + MNXM40333 [cytosol_4] + MNXM1106045 [cytosol_4]
   Genes: HLX46_RS08010

9153. MNXR138592_e4
   MNXM2245 [extracellular space] + H2O [cytosol_4] + MNXM3 [cytosol_4] => MNXM1 [cytosol_4] + MNXM9 [cytosol_4] + MNXM40333 [cytosol_4] + MNXM2245 [cytosol_4]
   Genes: HLX46_RS08010

9154. MNXR101741_e4
   methanesulfonate [extracellular space] + H2O [cytosol_4] + MNXM3 [cytosol_4] => MNXM1 [cytosol_4] + MNXM9 [cytosol_4] + MNXM40333 [cytosol_4] + MNXM1485 [cytosol_4]
   Genes: HLX46_RS08955

9155. MNXR159762_e4
   Sodium [extracellular space] + H2O [cytosol_4] + MNXM3 [cytosol_4] => MNXM1 [cytosol_4] + MNXM9 [cytosol_4] + MNXM27 [cytosol_4] + MNXM40333 [cytosol_4]
   Genes: HLX46_RS00970

9156. MNXR102304_e4
   H2O [cytosol_4] + MNXM3 [cytosol_4] + MNXM90509 [cytosol_4] => 1,2-didodecanoyl-sn-glycerol 3-phosphate [extracellular space] + MNXM1 [cytosol_4] + MNXM9 [cytosol_4] + MNXM40333 [cytosol_4]
   Genes: HLX46_RS01640 or HLX46_RS06410

9157. MNXR145876_e4
   H2O [cytosol_4] + MNXM3 [cytosol_4] + MNXM737414 [cytosol_4] => 1,2-ditetradecanoyl-sn-glycerol 3-phosphate [extracellular space] + MNXM1 [cytosol_4] + MNXM9 [cytosol_4] + MNXM40333 [cytosol_4]
   Genes: HLX46_RS01640 or HLX46_RS06410

9158. MNXR145879_e4
   H2O [cytosol_4] + MNXM3 [cytosol_4] + MNXM731668 [cytosol_4] => 1,2-dihexadecanoyl-sn-glycerol 3-phosphate [extracellular space] + MNXM1 [cytosol_4] + MNXM9 [cytosol_4] + MNXM40333 [cytosol_4]
   Genes: HLX46_RS01640 or HLX46_RS06410

9159. MNXR102308_e4
   H2O [cytosol_4] + MNXM3 [cytosol_4] + MNXM90510 [cytosol_4] => 1,2-dihexadec-9-enoyl-sn-glycerol 3-phosphate [extracellular space] + MNXM1 [cytosol_4] + MNXM9 [cytosol_4] + MNXM40333 [cytosol_4]
   Genes: HLX46_RS01640 or HLX46_RS06410

9160. MNXR145880_e4
   H2O [cytosol_4] + MNXM3 [cytosol_4] + MNXM737489 [cytosol_4] => 1,2-dioctadecanoyl-sn-glycerol 3-phosphate [extracellular space] + MNXM1 [cytosol_4] + MNXM9 [cytosol_4] + MNXM40333 [cytosol_4]
   Genes: HLX46_RS01640 or HLX46_RS06410

9161. MNXR102310_e4
   H2O [cytosol_4] + MNXM3 [cytosol_4] + MNXM90511 [cytosol_4] => 1,2-dioctadec-11-enoyl-sn-glycerol 3-phosphate [extracellular space] + MNXM1 [cytosol_4] + MNXM9 [cytosol_4] + MNXM40333 [cytosol_4]
   Genes: HLX46_RS01640 or HLX46_RS06410

9162. MNXR102441_e4
   H2O [cytosol_4] + MNXM3 [cytosol_4] + MNXM733471 [cytosol_4] => Phosphatidylethanolamine (didodecanoyl, n-C12:0) [extracellular space] + MNXM1 [cytosol_4] + MNXM9 [cytosol_4] + MNXM40333 [cytosol_4]
   Genes: HLX46_RS01640 or HLX46_RS06410

9163. MNXR102443_e4
   H2O [cytosol_4] + MNXM3 [cytosol_4] + MNXM3693 [cytosol_4] => Phosphatidylethanolamine (ditetradec-7-enoyl, n-C14:1) [extracellular space] + MNXM1 [cytosol_4] + MNXM9 [cytosol_4] + MNXM40333 [cytosol_4]
   Genes: HLX46_RS01640 or HLX46_RS06410

9164. MNXR102445_e4
   H2O [cytosol_4] + MNXM3 [cytosol_4] + MNXM739592 [cytosol_4] => Phosphatidylethanolamine (dihexadec-9enoyl, n-C16:1) [extracellular space] + MNXM1 [cytosol_4] + MNXM9 [cytosol_4] + MNXM40333 [cytosol_4]
   Genes: HLX46_RS01640 or HLX46_RS06410

9165. MNXR102516_e4
   H2O [cytosol_4] + MNXM3 [cytosol_4] + MNXM1771 [cytosol_4] => Phosphatidylglycerol (didodecanoyl, n-C12:0) [extracellular space] + MNXM1 [cytosol_4] + MNXM9 [cytosol_4] + MNXM40333 [cytosol_4]
   Genes: HLX46_RS01640 or HLX46_RS06410

9166. MNXR102517_e4
   H2O [cytosol_4] + MNXM3 [cytosol_4] + MNXM737417 [cytosol_4] => Phosphatidylglycerol (ditetradecanoyl, n-C14:0) [extracellular space] + MNXM1 [cytosol_4] + MNXM9 [cytosol_4] + MNXM40333 [cytosol_4]
   Genes: HLX46_RS01640 or HLX46_RS06410

9167. MNXR102518_e4
   H2O [cytosol_4] + MNXM3 [cytosol_4] + MNXM2029 [cytosol_4] => Phosphatidylglycerol (ditetradec-7-enoyl, n-C14:1) [extracellular space] + MNXM1 [cytosol_4] + MNXM9 [cytosol_4] + MNXM40333 [cytosol_4]
   Genes: HLX46_RS01640 or HLX46_RS06410

9168. MNXR145954_e4
   H2O [cytosol_4] + MNXM3 [cytosol_4] + MNXM734041 [cytosol_4] => Phosphatidylglycerol (dihexadecanoyl, n-C16:0) [extracellular space] + MNXM1 [cytosol_4] + MNXM9 [cytosol_4] + MNXM40333 [cytosol_4]
   Genes: HLX46_RS01640 or HLX46_RS06410

9169. MNXR145956_e4
   H2O [cytosol_4] + MNXM3 [cytosol_4] + MNXM739991 [cytosol_4] => Phosphatidylglycerol (dihexadec-9-enoyl, n-C16:1) [extracellular space] + MNXM1 [cytosol_4] + MNXM9 [cytosol_4] + MNXM40333 [cytosol_4]
   Genes: HLX46_RS01640 or HLX46_RS06410

9170. MNXR145958_e4
   H2O [cytosol_4] + MNXM3 [cytosol_4] + MNXM737492 [cytosol_4] => Phosphatidylglycerol (dioctadecanoyl, n-C18:0) [extracellular space] + MNXM1 [cytosol_4] + MNXM9 [cytosol_4] + MNXM40333 [cytosol_4]
   Genes: HLX46_RS01640 or HLX46_RS06410

9171. MNXR102524_e4
   H2O [cytosol_4] + MNXM3 [cytosol_4] + MNXM731815 [cytosol_4] => Phosphatidylglycerol (dioctadec-11-enoyl, n-C18:1) [extracellular space] + MNXM1 [cytosol_4] + MNXM9 [cytosol_4] + MNXM40333 [cytosol_4]
   Genes: HLX46_RS01640 or HLX46_RS06410

9172. MNXR102550_e4
   H2O [cytosol_4] + MNXM3 [cytosol_4] + MNXM5266 [cytosol_4] => Phosphatidylglycerophosphate (didodecanoyl, n-C12:0) [extracellular space] + MNXM1 [cytosol_4] + MNXM9 [cytosol_4] + MNXM40333 [cytosol_4]
   Genes: HLX46_RS01640 or HLX46_RS06410

9173. MNXR102551_e4
   H2O [cytosol_4] + MNXM3 [cytosol_4] + MNXM5272 [cytosol_4] => Phosphatidylglycerophosphate (ditetradecanoyl, n-C14:0) [extracellular space] + MNXM1 [cytosol_4] + MNXM9 [cytosol_4] + MNXM40333 [cytosol_4]
   Genes: HLX46_RS01640 or HLX46_RS06410

9174. MNXR145974_e4
   H2O [cytosol_4] + MNXM3 [cytosol_4] + MNXM734044 [cytosol_4] => Phosphatidylglycerophosphate (dihexadecanoyl, n-C16:0) [extracellular space] + MNXM1 [cytosol_4] + MNXM9 [cytosol_4] + MNXM40333 [cytosol_4]
   Genes: HLX46_RS01640 or HLX46_RS06410

9175. MNXR145976_e4
   H2O [cytosol_4] + MNXM3 [cytosol_4] + MNXM739994 [cytosol_4] => Phosphatidylglycerophosphate (dihexadec-9-enoyl, n-C16:1) [extracellular space] + MNXM1 [cytosol_4] + MNXM9 [cytosol_4] + MNXM40333 [cytosol_4]
   Genes: HLX46_RS01640 or HLX46_RS06410

9176. MNXR145978_e4
   H2O [cytosol_4] + MNXM3 [cytosol_4] + MNXM739997 [cytosol_4] => Phosphatidylglycerophosphate (dioctadecanoyl, n-C18:0) [extracellular space] + MNXM1 [cytosol_4] + MNXM9 [cytosol_4] + MNXM40333 [cytosol_4]
   Genes: HLX46_RS01640 or HLX46_RS06410

9177. MNXR102558_e4
   H2O [cytosol_4] + MNXM3 [cytosol_4] + MNXM5269 [cytosol_4] => Phosphatidylglycerophosphate (dioctadec-11-enoyl, n-C18:1) [extracellular space] + MNXM1 [cytosol_4] + MNXM9 [cytosol_4] + MNXM40333 [cytosol_4]
   Genes: HLX46_RS01640 or HLX46_RS06410

9178. MNXR102870_e4
   Phosphate [extracellular space] + H2O [cytosol_4] + MNXM3 [cytosol_4] => MNXM1 [cytosol_4] + 2 MNXM9 [cytosol_4] + MNXM40333 [cytosol_4]
   Genes: HLX46_RS05730 or (HLX46_RS05745 and HLX46_RS05735) or (HLX46_RS05735 and HLX46_RS05740) or (HLX46_RS05745 and HLX46_RS05735 and HLX46_RS05740)

9179. MNXR146130_e4
   L-Prolinylglycine [extracellular space] + H2O [cytosol_4] + MNXM3 [cytosol_4] => MNXM1 [cytosol_4] + MNXM9 [cytosol_4] + MNXM40333 [cytosol_4] + MNXM739962 [cytosol_4]
   Genes: HLX46_RS13095 or (HLX46_RS01605 and HLX46_RS07680) or (HLX46_RS13095 and HLX46_RS14010) or (HLX46_RS01605 and HLX46_RS01615 and HLX46_RS07680) or (HLX46_RS12970 and HLX46_RS13095 and HLX46_RS14010)

9180. MNXR162342_e4
   MNXM1094047 [extracellular space] + H2O [cytosol_4] + MNXM3 [cytosol_4] => MNXM1 [cytosol_4] + MNXM9 [cytosol_4] + MNXM40333 [cytosol_4] + MNXM1094047 [cytosol_4]
   Genes: HLX46_RS14335

9181. MNXR146208_e4
   H+ [extracellular space] + MNXM736788 [extracellular space] => MNXM1 [cytosol_4] + MNXM736788 [cytosol_4]
   Genes: HLX46_RS01525

9182. MNXR104247_e4
   H2O [cytosol_4] + MNXM3 [cytosol_4] + MNXM146230 [extracellular space] => MNXM1 [cytosol_4] + MNXM9 [cytosol_4] + MNXM40333 [cytosol_4] + MNXM146230 [cytosol_4]
   Genes: (HLX46_RS02110 and HLX46_RS02120 and HLX46_RS08035) or (HLX46_RS02110 and HLX46_RS02115 and HLX46_RS02120 and HLX46_RS08035)

9183. MNXR104256_e4
   Salmochelin-S4-Fe-III [extracellular space] + H2O [cytosol_4] + MNXM3 [cytosol_4] => MNXM1 [cytosol_4] + MNXM9 [cytosol_4] + MNXM40333 [cytosol_4] + MNXM146231 [cytosol_4]
   Genes: (HLX46_RS02110 and HLX46_RS02120 and HLX46_RS08035) or (HLX46_RS02110 and HLX46_RS02115 and HLX46_RS02120 and HLX46_RS08035)

9184. MNXR104260_e4
   H2O [cytosol_4] + MNXM3 [cytosol_4] + MNXM145924 [cytosol_4] => Salmochelin-S4 [extracellular space] + MNXM1 [cytosol_4] + MNXM9 [cytosol_4] + MNXM40333 [cytosol_4]
   Genes: HLX46_RS02975

9185. MNXR104262_e4
   MNXM146623 [extracellular space] => MNXM146623 [cytosol_4]

9186. MNXR104262_e4_r
   MNXM146623 [cytosol_4] => MNXM146623 [extracellular space]

9187. MNXR104262_e9
   MNXM146623 [extracellular space] => MNXM146623 [cytosol_9]

9188. MNXR104262_e9_r
   MNXM146623 [cytosol_9] => MNXM146623 [extracellular space]

9189. MNXR136971_e4
   MNXM730078 [extracellular space] => MNXM730078 [cytosol_4]

9190. MNXR136971_e4_r
   MNXM730078 [cytosol_4] => MNXM730078 [extracellular space]

9191. MNXR136971_e2
   MNXM730078 [extracellular space] => MNXM730078 [cytosol_2]

9192. MNXR136971_e2_r
   MNXM730078 [cytosol_2] => MNXM730078 [extracellular space]

9193. MNXR136971_e5
   MNXM730078 [extracellular space] => MNXM730078 [cytosol_5]
   Genes: HLX47_RS07145 or HLX47_RS13640

9194. MNXR136971_e5_r
   MNXM730078 [cytosol_5] => MNXM730078 [extracellular space]
   Genes: HLX47_RS12000

9195. MNXR136971_e10
   MNXM730078 [extracellular space] => MNXM730078 [cytosol_10]

9196. MNXR136971_e10_r
   MNXM730078 [cytosol_10] => MNXM730078 [extracellular space]

9197. MNXR162653_e4
   MNXM1094117 [extracellular space] + H2O [cytosol_4] + MNXM3 [cytosol_4] => MNXM1 [cytosol_4] + MNXM9 [cytosol_4] + MNXM40333 [cytosol_4] + MNXM1094117 [cytosol_4]
   Genes: HLX46_RS03405 or HLX46_RS14335

9198. MNXR162683_e4
   H2O [cytosol_4] + MNXM3 [cytosol_4] + MNXM1105063 [cytosol_4] => Staphyloferrin A [extracellular space] + MNXM1 [cytosol_4] + MNXM9 [cytosol_4] + MNXM40333 [cytosol_4]
   Genes: HLX46_RS02110 and HLX46_RS07355

9199. MNXR162685_e4
   Iron bound extracellular staphyloferrin A [extracellular space] + H2O [cytosol_4] + MNXM3 [cytosol_4] => MNXM1 [cytosol_4] + MNXM9 [cytosol_4] + MNXM40333 [cytosol_4] + MNXM726711 [cytosol_4] + MNXM1105063 [cytosol_4]
   Genes: HLX46_RS02110

9200. MNXR105297_e4
   MNXM73204 [extracellular space] + H2O [cytosol_4] + MNXM3 [cytosol_4] => MNXM1 [cytosol_4] + MNXM9 [cytosol_4] + MNXM40333 [cytosol_4] + MNXM73204 [cytosol_4]
   Genes: HLX46_RS12345 and HLX46_RS14135

9201. MNXR188353_c4
   Maltotetraose-e0 [extracellular space] + H2O [cytosol_4] + MNXM3 [cytosol_4] => MNXM1 [cytosol_4] + MNXM9 [cytosol_4] + MNXM40333 [cytosol_4] + MNXM1104617 [cytosol_4]
   Genes: HLX46_RS09425

9202. MNXR136339_c4
   H2O [cytosol_4] + MNXM3 [cytosol_4] + MNXM19009 [cytosol_4] => Pb-e0 [extracellular space] + MNXM1 [cytosol_4] + MNXM9 [cytosol_4] + MNXM40333 [cytosol_4]
   Genes: HLX46_RS01410 or HLX46_RS03040

9203. MNXR136506_c4
   Maltodextrin-e0 [extracellular space] + H2O [cytosol_4] + MNXM3 [cytosol_4] => MNXM1 [cytosol_4] + MNXM9 [cytosol_4] + MNXM40333 [cytosol_4] + MNXM727746 [cytosol_4]
   Genes: HLX46_RS09025 or HLX46_RS09425

9204. rxn90005_c4
   beta-Lactose-e0 [extracellular space] + H2O [cytosol_4] + MNXM3 [cytosol_4] => MNXM1 [cytosol_4] + MNXM9 [cytosol_4] + MNXM40333 [cytosol_4] + MNXM734837 [cytosol_4]
   Genes: HLX46_RS09425 or HLX46_RS14040

9205. rxn90009_c4
   Lacto-N-biose-e0 [extracellular space] + H2O [cytosol_4] + MNXM3 [cytosol_4] => MNXM1 [cytosol_4] + MNXM9 [cytosol_4] + MNXM40333 [cytosol_4] + MNXM1106995 [cytosol_4]
   Genes: HLX46_RS09425 or HLX46_RS14040

9206. MNXR101487_c4
   L methionine R oxide C5H11NO3S [extracellular space] + H2O [cytosol_4] + MNXM3 [cytosol_4] => MNXM1 [cytosol_4] + MNXM9 [cytosol_4] + MNXM40333 [cytosol_4] + MNXM8825 [cytosol_4]
   Genes: HLX46_RS00155 and HLX46_RS08000 and HLX46_RS08010 and HLX46_RS00145

9207. MNXR97977_c4
   ethanesulfonate [extracellular space] + H2O [cytosol_4] + MNXM3 [cytosol_4] => MNXM1 [cytosol_4] + MNXM9 [cytosol_4] + MNXM40333 [cytosol_4] + MNXM7343 [cytosol_4]
   Genes: HLX46_RS12345

9208. MNXR137158_c4
   Gly-Cys [extracellular space] + H2O [cytosol_4] + MNXM3 [cytosol_4] => MNXM1 [cytosol_4] + MNXM9 [cytosol_4] + MNXM40333 [cytosol_4] + MNXM737701 [cytosol_4]
   Genes: HLX46_RS01600

9209. MNXR153397_c4
   H2O [cytosol_4] + MNXM3 [cytosol_4] + MNXM731177 [extracellular space] => MNXM1 [cytosol_4] + MNXM9 [cytosol_4] + MNXM40333 [cytosol_4] + MNXM731177 [cytosol_4]
   Genes: HLX46_RS07000

9210. MNXR100880_c4
   Isethionate [extracellular space] + H2O [cytosol_4] + MNXM3 [cytosol_4] => MNXM1 [cytosol_4] + MNXM9 [cytosol_4] + MNXM40333 [cytosol_4] + MNXM1630 [cytosol_4]
   Genes: HLX46_RS12345

9211. MNXR153116_c4
   butanesulfonate [extracellular space] + H2O [cytosol_4] + MNXM3 [cytosol_4] => MNXM1 [cytosol_4] + MNXM9 [cytosol_4] + MNXM40333 [cytosol_4] + MNXM730561 [cytosol_4]
   Genes: HLX46_RS12345

9212. MNXR189550_c4
   L Methionine S oxide [extracellular space] + H2O [cytosol_4] + MNXM3 [cytosol_4] => MNXM1 [cytosol_4] + MNXM9 [cytosol_4] + MNXM40333 [cytosol_4] + MNXM1106044 [cytosol_4]
   Genes: HLX46_RS08010 and HLX46_RS00155 and HLX46_RS00145 and HLX46_RS08000

9213. MNXR104645_c4
   Sulfoacetate [extracellular space] + H2O [cytosol_4] + MNXM3 [cytosol_4] => MNXM1 [cytosol_4] + MNXM9 [cytosol_4] + MNXM40333 [cytosol_4] + MNXM1949 [cytosol_4]
   Genes: HLX46_RS12345

9214. MNXR94916_e6
   H+ [extracellular space] + 3-Methylbutanoic acid [extracellular space] => MNXM1 [cytosol_6] + MNXM1137663 [cytosol_6]
   Genes: HLX48_RS03415

9215. MNXR94917_e6
   3-Methylbutanoic acid [extracellular space] + Sodium [extracellular space] => MNXM1137663 [cytosol_6] + MNXM27 [cytosol_6]
   Genes: HLX48_RS03415

9216. MNXR124022_e6
   MNXM736095 [cytosol_6] => MNXM736095 [extracellular space]

9217. MNXR124022_e6_r
   MNXM736095 [extracellular space] => MNXM736095 [cytosol_6]

9218. MNXR124022_e13_r
   MNXM736095 [extracellular space] => MNXM736095 [cytosol_13]

9219. MNXR124022_e13
   MNXM736095 [cytosol_13] => MNXM736095 [extracellular space]

9220. MNXR124022_e8_r
   MNXM736095 [extracellular space] => MNXM736095 [cytosol_8]

9221. MNXR124022_e8
   MNXM736095 [cytosol_8] => MNXM736095 [extracellular space]

9222. MNXR124022_e9_r
   MNXM736095 [extracellular space] => MNXM736095 [cytosol_9]

Subsystem: Transport